Cardiolipin Biosynthesis CL(a-13:0/i-13:0/i-13:0/a-21:0)[rac] (SMP0556636, PW588212)

Organism: Bos taurus
Category: Metabolite Pathway / Metabolic
Propagated by homology from SMP0379586

Description:
Cardiolipin (CL) is an important component of the inner mitochondrial membrane where it constitutes about 20% of the total lipid composition. It is essential for the optimal function of numerous enzymes that are involved in mitochondrial energy metabolism (Wikipedia). Cardiolipin biosynthesis occurs mainly in the mitochondria, but there also exists an alternative synthesis route for CDP-diacylglycerol that takes place in the endoplasmic reticulum. This second route may supplement this pathway. All membrane-localized enzymes are coloured dark green in the image. First, dihydroxyacetone phosphate (or glycerone phosphate) from glycolysis is used by the cytosolic enzyme glycerol-3-phosphate dehydrogenase [NAD(+)] to synthesize sn-glycerol 3-phosphate. Second, the mitochondrial outer membrane enzyme glycerol-3-phosphate acyltransferase esterifies an acyl-group to the sn-1 position of sn-glycerol 3-phosphate to form 1-acyl-sn-glycerol 3-phosphate (lysophosphatidic acid or LPA). Third, the enzyme 1-acyl-sn-glycerol-3-phosphate acyltransferase converts LPA into phosphatidic acid (PA or 1,2-diacyl-sn-glycerol 3-phosphate) by esterifying an acyl-group to the sn-2 position of the glycerol backbone. PA is then transferred to the inner mitochondrial membrane to continue cardiolipin synthesis. Fourth, magnesium-dependent phosphatidate cytidylyltransferase catalyzes the conversion of PA into CDP-diacylglycerol. Fifth, CDP-diacylglycerol--glycerol-3-phosphate 3-phosphatidyltransferase synthesizes phosphatidylglycerophosphate (PGP). Sixth, phosphatidylglycerophosphatase and protein-tyrosine phosphatase dephosphorylates PGP to form phosphatidylglycerol (PG). Last, cardiolipin synthase catalyzes the synthesis of cardiolipin by transferring a phosphatidyl group from a second CDP-diacylglycerol to PG. It requires a divalent metal cation cofactor.

Reactions among these elements:
1. Dihydroxyacetone phosphate + NADH => Glycerol 3-phosphate + NAD; catalyst: Glycerol-3-phosphate dehydrogenase [NAD(+)], cytoplasmic (GPD1)
2. Anteisotridecanoyl-CoA + Glycerol 3-phosphate => Coenzyme A + LysoPA(a-13:0/0:0); catalyst: Glycerol-3-phosphate acyltransferase
3. LysoPA(a-13:0/0:0) + Isotridecanoyl-CoA => PA(a-13:0/i-13:0) + Coenzyme A; catalyst: 1-Acyl-sn-glycerol-3-phosphate acyltransferase epsilon
4. Cytidine triphosphate + PA(a-13:0/i-13:0) => Pyrophosphate + CDP-DG(a-13:0/i-13:0); catalyst: Phosphatidate cytidylyltransferase 2
5. CDP-DG(a-13:0/i-13:0) + Glycerol 3-phosphate => PGP(a-13:0/i-13:0) + Cytidine monophosphate; catalyst: CDP-diacylglycerol--glycerol-3-phosphate 3-phosphatidyltransferase, mitochondrial

Proteins:
Glycerol-3-phosphate dehydrogenase [NAD(+)], cytoplasmic (GPD1, Q5EA88); Glycerol-3-phosphate dehydrogenase [NAD(+)], cytoplasmic (GPD1, Q2HJE6); Phosphatidate cytidylyltransferase 2 (CDS2, A0JNC1); CDP-diacylglycerol--glycerol-3-phosphate 3-phosphatidyltransferase, mitochondrial (PGS1, Q2KJ28); Glycerol-3-phosphate acyltransferase; 1-Acyl-sn-glycerol-3-phosphate acyltransferase epsilon; Phosphatidylglycerophosphatase and protein-tyrosine phosphatase 1; Cardiolipin synthase

Genes in the diagram:
GPAM, AGPAT4, PTPMT1, CRLS1

Metabolites:
Anteisotridecanoyl-CoA; CDP-DG(a-13:0/i-13:0); CDP-DG(i-13:0/a-21:0); Coenzyme A; Cytidine monophosphate; Cytidine triphosphate; Dihydroxyacetone phosphate; Glycerol 3-phosphate; Hydrogen Ion; Isotridecanoyl-CoA; LysoPA(a-13:0/0:0); NAD; NADH; PA(a-13:0/i-13:0); PG(16:0/16:0); PGP(a-13:0/i-13:0); Phosphate; Pyrophosphate; Water

References:
PMID 16305752, PMID 16276094, PMID 19393038